One subsystem of blankName (saracardoso/Metabolic_Models), a genome-scale metabolic model of Homo sapiens: 13 reactions and 19 genes.

1. MAR04078, EC 1.5.3.17
   H2O + O2 + spermine -> 3-amino-propanal + H2O2 + spermidine  (cytosol)
   Genes: SMOX
   KEGG R09076

2. MAR04079, EC 1.2.1.3
   3-amino-propanal + H2O + NADP+ -> beta-alanine + 2 H+ + NADPH  (cytosol)
   Genes: ALDH3A2 or ALDH2 or ALDH1B1 or ALDH9A1 or ALDH7A1 Closed in the default model.

3. MAR04425, EC 6.3.2.11
   ATP + beta-alanine + histidine -> AMP + carnosine + H+ + PPi  (cytosol)
   Genes: CARNS1
   Evidence: PMID 448355, 487087
   KEGG R01164; MetaNetX MNXR105319, MNXR106848

4. MAR04427, EC 3.4.13.3, 3.4.13.20
   carnosine + H2O -> beta-alanine + histidine  (cytosol)
   Genes: CNDP2 or CNDP1
   Evidence: PMID 2334521, 4026801
   KEGG R01166; MetaNetX MNXR100638, MNXR106849

5. MAR07993, EC 1.2.1.3
   3-amino-propanal + H2O + NAD+ -> beta-alanine + 2 H+ + NADH  (cytosol)
   Genes: ALDH3A2 or ALDH2 or ALDH1B1 or ALDH9A1 or ALDH7A1
   MetaNetX MNXR95891

6. MAR07991
   H2O + O2 + spermidine -> 1,3-diaminopropane + 4-aminobutanal + H2O2  (cytosol)
   KEGG R01914; MetaNetX MNXR104481

7. MAR07992, EC 1.4.3.6, 1.4.3.21, 1.4.3.22
   1,3-diaminopropane + H2O + O2 -> 3-amino-propanal + H+ + H2O2 + NH3  (cytosol)
   Genes: AOC1 or AOC3 or AOC2
   MetaNetX MNXR94687 Closed in the default model.

8. 1, 3-Diaminopropane:Oxygen Oxidoreductase (Deaminating), EC 1.4.3.6
   1,3-diaminopropane + H2O + O2 -> 3-amino-propanal + H2O2 + NH4+  (cytosol)
   Genes: AOC1 or AOC3 or AOC2
   Evidence: PMID 15035803, 8920635, 9653080
   MetaNetX MNXR94687 Closed in the default model.

9. MAR04689
   4-aminobutanal + H2O + NAD+ -> 4-aminobutyrate + 2 H+ + NADH  (cytosol)
   Genes: ALDH9A1
   KEGG R02549; MetaNetX MNXR95191

10. MAR04174, EC 4.1.1.11, 4.1.1.15
   aspartate + H+ -> beta-alanine + CO2  (cytosol)
   Genes: GAD1 or GAD2
   Evidence: PMID 10411630, 12887686, 1516767, 2878977, 6387051, 6707648
   KEGG R00489; MetaNetX MNXR96077 Closed in the default model.

11. MAR04330, EC 2.6.1.55, 2.6.1.19
   3-oxopropanoate + glutamate <-> AKG + beta-alanine  (mitochondria)
   Genes: ABAT
   Evidence: PMID 10447691, 23842, 3113494, 3132542, 4154214, 4719123, 7851425
   KEGG R00908; MetaNetX MNXR95862

12. MAR04347, EC 3.5.1.6
   3-ureidopropionate + H+ + H2O -> beta-alanine + CO2 + NH3  (cytosol)
   Genes: UPB1
   Evidence: PMID 10542323, 15638804, 3678231
   KEGG R00905; MetaNetX MNXR96347 Closed in the default model.

13. MAR04735, EC 4.2.1.17
   acrylyl-CoA + H2O <-> 3-hydroxypropionyl-CoA  (mitochondria)
   Genes: HADHA and EHHADH and ECHS1
   Evidence: PMID 10671535
   KEGG R03045; MetaNetX MNXR100691

Genes: SMOX, ALDH3A2, ALDH2, ALDH1B1, ALDH9A1, ALDH7A1, GAD1, GAD2, ABAT, UPB1, CARNS1, CNDP2, CNDP1, HADHA, EHHADH, ECHS1, AOC1, AOC3, AOC2

Subsystem: Beta-alanine metabolism